propanoyl-CoA degradation II in an organism or community that the file does not name
Subsystem of 382_genome (pavan-kumar-s/community_modelling), a genome-scale metabolic model of an organism or community that the file does not name. It holds 5 reactions and 4 genes.

- NAD + Hydracrylic acid <=> H+ + NADH + 3-Oxopropanoate in the cytosol. 3-hydroxypropanoate:NAD+ oxidoreductase (EC 1.1.1.59), encoded by NODE_1_3632940_3631276.
- NAD + CoA + 3-Oxopropanoate => CO2 + NADH + Acetyl-CoA in the cytosol. 3-Oxopropanoate:NAD+ oxidoreductase (decarboxylating, CoA-acetylating) (EC 1.2.1.18), encoded by NODE_1_3634426_3632957.
- NADP + CoA + 3-Oxopropanoate => CO2 + NADPH + Acetyl-CoA in the cytosol. 3-Oxopropanoate:NADP+ oxidoreductase (decarboxylating, CoA-acetylating) (EC 1.2.1.18), encoded by NODE_1_3634426_3632957.
- NADP + CoA + 3-Oxopropanoate <=> H+ + NADPH + Malonyl-CoA in the cytosol. 3-oxopropanoate:NADP+ oxidoreductase (CoA-malonylating) (EC 1.2.1.18), encoded by NODE_1_3634426_3632957.
- 3-Hydroxypropanoyl-CoA <=> H2O + Acrylyl-CoA in the cytosol. 3-Hydroxypropionyl-CoA hydro-lyase (EC 4.2.1.17), encoded by NODE_1_2612441_2610255 or NODE_1_1003059_1000918.